L-histidine degradation VI in an organism or community that the file does not name
Subsystem of metacyc_16_0_correct_with_REVERSE (sthiele/pyasp), a genome-scale metabolic model of an organism or community that the file does not name. It holds 5 reactions.
The model file names no subsystems; reactions are grouped by the subsystem or pathway that their identifiers have in BiGG, VMH, KEGG or MetaCyc, so a group may be only a fragment of its pathway.

- 2 4-imidazolone-5-propionate: C6H6N2O3 + oxygen: O2 + 2 a reduced electron acceptor: -> 2 hydantoin-5-propionate: C6H7N2O4 + 2 an oxidized electron acceptor: + 2 H+: H in the CCO-CYTOSOL. 4-imidazolone-5-propanoate:oxygen oxidoreductase, no gene assigned.
- H+: H + 4-imidazolone-5-propionate: C6H6N2O3 + H2O: H2O -> formyl-isoglutamine: C6H9N2O4 in the CCO-CYTOSOL. rxn11596, no gene assigned.
- formyl-isoglutamine: C6H9N2O4 + H2O: H2O -> L-isoglutamine: C5H10N2O3 + formate: CHO2 in the CCO-CYTOSOL. RXN-7592, no gene assigned.
- 2 H+: H + 4-imidazolone-5-propionate: C6H6N2O3 + oxygen: O2 + H2O: H2O -> 4-oxoglutaramate: C5H6NO4 + ammonia: H3N + formate: CHO2 in the CCO-CYTOSOL. rxn11487, no gene assigned.
- 4-oxoglutaramate: C5H6NO4 + H2O: H2O -> H+: H + 2-oxoglutarate: C5H4O5 + ammonia: H3N in the CCO-CYTOSOL. rxn00201, no gene assigned.